Streptomycin biosynthesis in Thermodesulfobacterium sp. (strain OPB45)
Subsystem of Path2Models BMID000000141016, a genome-scale metabolic model of Thermodesulfobacterium sp. (strain OPB45). It holds 8 reactions and 8 genes.
The model assigns no subsystems; reactions are grouped by the KEGG pathway of their KEGG reaction, so a group may be only a fragment of its pathway. Arrows are two-way because the pipeline did not curate directions.

reaction | equation | compartment | EC | gene rule | PMID
ATP:D-glucose 6-phosphotransferase | H(+) + beta-D-glucose 6-phosphate(2-) + ADP <-> ATP + D-glucopyranose | intracellular | 2.7.1.1, 2.7.1.2 | TOPB45_0411 | -
1D-myo-inositol-3-phosphate lyase (isomerizing) | beta-D-glucose 6-phosphate(2-) <-> 1D-myo-inositol 3-phosphate(2-) | intracellular | 5.5.1.4 | TOPB45_0371 | -
1D-myo-Inositol 3-phosphate phosphohydrolase | H2O + 1D-myo-inositol 3-phosphate(2-) <-> myo-inositol + phosphate | intracellular | 3.1.3.25 | TOPB45_0628 | -
dTDP-6-deoxy-L-talose:NADP+ 4-oxidoreductase | H(+) + dTDP-4-dehydro-6-deoxy-L-mannose(2-) + NADPH <-> NADP(+) + dTDP-6-deoxy-beta-L-mannose | intracellular | 1.1.1.133, 1.1.1.134 | TOPB45_0356 | -
dTDP-4-dehydro-6-deoxy-D-glucose 3,5-epimerase | dTDP-4-dehydro-6-deoxy-L-mannose(2-) <-> dTDP-4-dehydro-6-deoxy-alpha-D-glucose | intracellular | 5.1.3.13 | TOPB45_0354 | -
dTDPglucose 4,6-hydro-lyase | H2O + dTDP-4-dehydro-6-deoxy-alpha-D-glucose <-> dTDP-alpha-D-glucose | intracellular | 4.2.1.46 | TOPB45_0355 | -
dTTP:alpha-D-glucose-1-phosphate thymidylyltransferase | H(+) + diphosphate(3-) + dTDP-alpha-D-glucose <-> H(+) + dTTP(3-) + alpha-D-glucose 1-phosphate(2-) | intracellular | 2.7.7.24, 2.7.7.33 | TOPB45_0351 | -
alpha-D-Glucose 1-phosphate 1,6-phosphomutase | beta-D-glucose 6-phosphate(2-) <-> alpha-D-glucose 1-phosphate(2-) | intracellular | 5.4.2.2, 5.4.2.5 | TOPB45_0214 | -